Pathway: Metabolic pathways - Delphinus delphis (saddleback dolphin) (part 6 of 13)
KEGG pathway ddp01100
Organism: Delphinus delphis (saddleback dolphin) (Eukaryotes > Animals > Mammals > Artiodactyla)
The steps and any description are KEGG's general ones. This genome's genes are matched to them by orthology.

## Cholesterol biosynthesis, FPP => cholesterol (module M00101, partly present)
14. 5alpha-Cholest-8-en-3beta-ol <=> Lathosterol. Lathosterol <=> 5alpha-Cholest-8-en-3beta-ol (R03353, EC 5.3.3.5). Catalysed by cholestenol Delta-isomerase: EBP (132417978).
15. Lathosterol <=> 7-Dehydrocholesterol. Lathosterol + 2 Ferrocytochrome b5 + Oxygen + 2 H+ <=> 7-Dehydrocholesterol + 2 Ferricytochrome b5 + 2 H2O (R07215, EC 1.14.19.20). Catalysed by Delta7-sterol 5-desaturase: SC5D (132429455), 132439289.
16. 7-Dehydrocholesterol <=> Cholesterol. Cholesterol + NAD+ <=> 7-Dehydrocholesterol + NADH + H+ (R01451, EC 1.3.1.21). Catalysed by 7-dehydrocholesterol reductase: DHCR7 (132430160). Alternatively: Cholesterol + NADP+ <=> 7-Dehydrocholesterol + NADPH + H+ (R01456, EC 1.3.1.21). Catalysed by 7-dehydrocholesterol reductase: DHCR7.

## Photorespiration (module M00532, partly present)
1. D-Ribulose 1,5-bisphosphate <=> 2-Phosphoglycolate + 3-Phospho-D-glycerate. Reaction R03140. No gene is listed for this step.
2. 2-Phosphoglycolate <=> Glycolate. 2-Phosphoglycolate + H2O <=> Glycolate + Orthophosphate (R01334, EC 3.1.3.18). Catalysed by phosphoglycolate phosphatase: PGP (132437926).
3. Glycolate + Oxygen <=> Glyoxylate + Hydrogen peroxide (R00475, EC 1.1.3.15). Catalysed by (S)-2-hydroxy-acid oxidase: HAO2 (132435847), HAO1 (132437789).
4. Hydrogen peroxide => Oxygen. 2 Hydrogen peroxide <=> Oxygen + 2 H2O (R00009, EC 1.11.1.6). Catalysed by catalase: CAT (132429863).
5. From the product of step 3: Glyoxylate + L-Glutamate <=> 2-Oxoglutarate + Glycine. Glycine + 2-Oxoglutarate <=> Glyoxylate + L-Glutamate (R00372, EC 2.6.1.44). Catalysed by alanine-glyoxylate transaminase / (R)-3-amino-2-methylpropionate-pyruvate transaminase: AGXT2 (132423639); alanine-glyoxylate transaminase / serine-glyoxylate transaminase / serine-pyruvate transaminase: AGXT (132428251).
Alternative to step 5: Glyoxylate <=> Glycine. L-Alanine + Glyoxylate <=> Pyruvate + Glycine (R00369, EC 2.6.1.44). Catalysed by alanine-glyoxylate transaminase / (R)-3-amino-2-methylpropionate-pyruvate transaminase: AGXT2; alanine-glyoxylate transaminase / serine-glyoxylate transaminase / serine-pyruvate transaminase: AGXT.
6. Glycine <=> L-Serine. Reaction R00945 (SHMT1, SHMT2), as in step 1 of module M00141.
7. L-Serine + Glyoxylate <=> Hydroxypyruvate + Glycine (R00588, EC 2.6.1.45). Catalysed by alanine-glyoxylate transaminase / serine-glyoxylate transaminase / serine-pyruvate transaminase: AGXT.
8. Hydroxypyruvate <=> D-Glycerate. D-Glycerate + NAD+ <=> Hydroxypyruvate + NADH + H+ (R01388, EC 1.1.1.81). Catalysed by glyoxylate/hydroxypyruvate reductase: GRHPR (132427243). Alternatively: D-Glycerate + NADP+ <=> Hydroxypyruvate + NADPH + H+ (R01392, EC 1.1.1.79, 1.1.1.81). Catalysed by glyoxylate/hydroxypyruvate reductase: GRHPR.
9. D-Glycerate <=> 3-Phospho-D-glycerate. Reaction R01514. No gene is listed for this step.
10. From the product of step 7: Glycine <=> Ammonia. Reaction R01221 (GLDC, DLD, AMT, GCSH, 132422325), as in step 4 of module M00621.

## Tetrahydrofolate biosynthesis, GTP => THF (module M00126, partly present)
1. GTP <=> Formamidopyrimidine nucleoside triphosphate. Reaction R00428 (GCH1), as in step 1 of module M00842.
2. Formamidopyrimidine nucleoside triphosphate <=> 2,5-Diaminopyrimidine nucleoside triphosphate. Reaction R05046 (GCH1), as in step 2 of module M00842.
3. 2,5-Diaminopyrimidine nucleoside triphosphate <=> 2,5-Diamino-6-(5'-triphosphoryl-3',4'-trihydroxy-2'-oxopentyl)-amino-4-oxopyrimidine. Reaction R05048 (GCH1), as in step 3 of module M00842.
4. 2,5-Diamino-6-(5'-triphosphoryl-3',4'-trihydroxy-2'-oxopentyl)-amino-4-oxopyrimidine <=> 7,8-Dihydroneopterin 3'-triphosphate. Reaction R04639 (GCH1), as in step 4 of module M00842.
5. 7,8-Dihydroneopterin 3'-triphosphate <=> Dihydroneopterin phosphate. Reaction R04638. No gene is listed for this step.
6. Dihydroneopterin phosphate <=> 7,8-Dihydroneopterin. Reaction R04621. No gene is listed for this step.
Alternative to steps 5-6: 7,8-Dihydroneopterin 3'-triphosphate <=> 7,8-Dihydroneopterin. 7,8-Dihydroneopterin 3'-triphosphate + 3 H2O <=> 7,8-Dihydroneopterin + 3 Orthophosphate (R04620, EC 3.1.3.1). Catalysed by alkaline phosphatase: ALPI (132427949), ALPL (132428130).
7. 7,8-Dihydroneopterin <=> 6-(Hydroxymethyl)-7,8-dihydropterin. Reaction R03504. No gene is listed for this step.
8. 6-(Hydroxymethyl)-7,8-dihydropterin <=> 6-Hydroxymethyl-7,8-dihydropterin diphosphate. Reaction R03503. No gene is listed for this step.
9. From the product of step 7: 6-(Hydroxymethyl)-7,8-dihydropterin <=> Dihydropteroate. Reaction R03066. No gene is listed for this step.
10. From the product of step 8: 6-Hydroxymethyl-7,8-dihydropterin diphosphate <=> Dihydropteroate. Reaction R03067. No gene is listed for this step.
11. Dihydropteroate <=> Dihydrofolate. ATP + Dihydropteroate + L-Glutamate <=> ADP + Orthophosphate + Dihydrofolate (R02237, EC 6.3.2.17). Catalysed by folylpolyglutamate synthase: FPGS (132427047).
12. Dihydrofolate <=> Tetrahydrofolate. Tetrahydrofolate + NAD+ <=> Dihydrofolate + NADH + H+ (R00936, EC 1.5.1.3). Catalysed by dihydrofolate reductase: DHFR (132423459), 132430611, 132438880. Alternatively: Tetrahydrofolate + NADP+ <=> Dihydrofolate + NADPH + H+ (R00939, EC 1.5.1.3). Catalysed by dihydrofolate reductase: DHFR, 132430611, 132438880.

## GPI-anchor biosynthesis, core oligosaccharide (module M00065, partly present)
1. 1-Phosphatidyl-D-myo-inositol <=> (GlcNAc)1 (Ino-P)1. UDP-N-acetyl-D-glucosamine + 1-Phosphatidyl-D-myo-inositol <=> UDP + G00143 (R05916, EC 2.4.1.198). Catalysed by phosphatidylinositol N-acetylglucosaminyltransferase subunit A: PIGA (138413851); phosphatidylinositol N-acetylglucosaminyltransferase subunit H: PIGH (132420185); phosphatidylinositol N-acetylglucosaminyltransferase subunit C: PIGC (132423604); phosphatidylinositol N-acetylglucosaminyltransferase subunit Q: PIGQ (132437858); phosphatidylinositol N-acetylglucosaminyltransferase subunit P: PIGP (132424557); dolichol phosphate-mannose biosynthesis regulatory protein: DPM2 (132427042); phosphatidylinositol N-acetylglucosaminyltransferase subunit Y: 132419791, PIGY (132425728).
2. (GlcNAc)1 (Ino-P)1 <=> (GlcN)1 (Ino-P)1. G00143 + H2O <=> G00144 + Acetate (R05917, EC 3.5.1.89). Catalysed by N-acetylglucosaminylphosphatidylinositol deacetylase: PIGL (132414647).
3. (GlcN)1 (Ino-P)1 <=> (GlcN)1 (Ino(acyl)-P)1. Reaction R05918. No gene is listed for this step.
4. (GlcN)1 (Ino(acyl)-P)1 <=> (GlcN)1 (Ino(acyl)-P)1 (Man)1. Dolichyl phosphate D-mannose + G00145 <=> Dolichyl phosphate + G00146 (R05919, EC 2.4.1.-). Catalysed by GPI mannosyltransferase 1 subunit M: PIGM (132423233); GPI mannosyltransferase 1 subunit X: PIGX (132424406).
5. (GlcN)1 (Ino(acyl)-P)1 (Man)1 <=> (GlcN)1 (Ino(acyl)-P)1 (Man)2. G00146 + Dolichyl phosphate D-mannose <=> G13128 + Dolichyl phosphate (R12350, EC 2.4.1.-). Catalysed by GPI mannosyltransferase 2: PIGV (132428727).
6. (GlcN)1 (Ino(acyl)-P)1 (Man)2 <=> (GlcN)1 (Ino(acyl)-P)1 (Man)2 (EtN)1 (P)1. G13128 + Phosphatidylethanolamine <=> G00148 + 1,2-Diacyl-sn-glycerol (R12351, EC 2.7.-.-). Catalysed by GPI ethanolamine phosphate transferase 1: PIGN (132436322).
7. (GlcN)1 (Ino(acyl)-P)1 (Man)2 (EtN)1 (P)1 <=> (GlcN)1 (Ino(acyl)-P)1 (Man)3 (EtN)1 (P)1. Dolichyl phosphate D-mannose + G00148 <=> Dolichyl phosphate + G00149 (R05922, EC 2.4.1.-). Catalysed by GPI mannosyltransferase 3: PIGB (132420977).
8. (GlcN)1 (Ino(acyl)-P)1 (Man)3 (EtN)1 (P)1 <=> (GlcN)1 (Ino(acyl)-P)1 (Man)3 (EtN)2 (P)2. Phosphatidylethanolamine + G00149 <=> 1,2-Diacyl-sn-glycerol + G13044 (R08107, EC 2.7.-.-). Catalysed by GPI ethanolamine phosphate transferase 2/3 subunit F: PIGF (132434929).
9. (GlcN)1 (Ino(acyl)-P)1 (Man)3 (EtN)2 (P)2 <=> (GlcN)1 (Ino(acyl)-P)1 (Man)3 (EtN)3 (P)3. Phosphatidylethanolamine + G13044 <=> 1,2-Diacyl-sn-glycerol + G13152 (R12702, EC 2.7.-.-). Catalysed by GPI ethanolamine phosphate transferase 2/3 subunit F: PIGF; ethanolamine phosphate transferase 2 subunit G: PIGG (132426231).

## De novo pyrimidine biosynthesis, glutamine (+ PRPP) => UMP (module M00051, partly present)
1. L-Glutamine <=> Carbamoyl phosphate. 2 ATP + L-Glutamine + HCO3- + H2O <=> 2 ADP + Orthophosphate + L-Glutamate + Carbamoyl phosphate (R00575, EC 6.3.5.5). Catalysed by carbamoyl-phosphate synthase / aspartate carbamoyltransferase / dihydroorotase: CAD (132435048).
2. Carbamoyl phosphate <=> N-Carbamoyl-L-aspartate. Carbamoyl phosphate + L-Aspartate <=> Orthophosphate + N-Carbamoyl-L-aspartate (R01397, EC 2.1.3.2). Catalysed by carbamoyl-phosphate synthase / aspartate carbamoyltransferase / dihydroorotase: CAD.
3. N-Carbamoyl-L-aspartate <=> (S)-Dihydroorotate. (S)-Dihydroorotate + H2O <=> N-Carbamoyl-L-aspartate (R01993, EC 3.5.2.3). Catalysed by carbamoyl-phosphate synthase / aspartate carbamoyltransferase / dihydroorotase: CAD.
4. (S)-Dihydroorotate <=> Orotate. (S)-Dihydroorotate + Quinone <=> Orotate + Hydroquinone (R01868, EC 1.3.5.2). Catalysed by dihydroorotate dehydrogenase: DHODH (132416230).
5. Orotate + 5-Phospho-alpha-D-ribose 1-diphosphate <=> Orotidine 5'-phosphate. Orotidine 5'-phosphate + Diphosphate <=> Orotate + 5-Phospho-alpha-D-ribose 1-diphosphate (R01870, EC 2.4.2.10). Catalysed by uridine monophosphate synthetase: UMPS (132424758).
6. Orotidine 5'-phosphate <=> UMP. Orotidine 5'-phosphate <=> UMP + CO2 (R00965, EC 4.1.1.23). Catalysed by uridine monophosphate synthetase: UMPS.

## Malonate semialdehyde pathway, propanoyl-CoA => acetyl-CoA (module M00013, partly present)
1. Propanoyl-CoA <=> Propenoyl-CoA. Electron-transferring flavoprotein + Propanoyl-CoA <=> Reduced electron-transferring flavoprotein + Propenoyl-CoA (R04432, EC 1.3.8.1). Catalysed by butyryl-CoA dehydrogenase: ACADS. Alternatively: Propanoyl-CoA + Oxygen <=> Propenoyl-CoA + Hydrogen peroxide (R12356, EC 1.3.3.6). Catalysed by acyl-CoA oxidase: ACOX1, ACOX3.
2. Propenoyl-CoA <=> 3-Hydroxypropionyl-CoA. 3-Hydroxypropionyl-CoA <=> Propenoyl-CoA + H2O (R03045, EC 4.2.1.17). Catalysed by enoyl-CoA hydratase: ECHS1; enoyl-CoA hydratase / 3-hydroxyacyl-CoA dehydrogenase / 3,2-trans-enoyl-CoA isomerase: EHHADH; enoyl-CoA hydratase / long-chain 3-hydroxyacyl-CoA dehydrogenase: HADHA.
3. 3-Hydroxypropionyl-CoA <=> 3-Hydroxypropanoate. 3-Hydroxypropanoate + CoA <=> 3-Hydroxypropionyl-CoA + H2O (R03158, EC 3.1.2.4). Catalysed by 3-hydroxyisobutyryl-CoA hydrolase: HIBCH (132428490).
4. 3-Hydroxypropanoate <=> 3-Oxopropanoate. Reaction R01608. No gene is listed for this step.
5. 3-Oxopropanoate <=> Acetyl-CoA. 3-Oxopropanoate + CoA + NAD+ <=> Acetyl-CoA + CO2 + NADH + H+ (R00705, EC 1.2.1.18, 1.2.1.27). Catalysed by malonate-semialdehyde dehydrogenase (acetylating) / methylmalonate-semialdehyde dehydrogenase: ALDH6A1 (132420125). Alternatively: 3-Oxopropanoate + CoA + NADP+ <=> Acetyl-CoA + CO2 + NADPH + H+ (R00706, EC 1.2.1.18). Catalysed by malonate-semialdehyde dehydrogenase (acetylating) / methylmalonate-semialdehyde dehydrogenase: ALDH6A1.

## Heme biosynthesis, bacteria, glutamyl-tRNA => coproporphyrin III => heme (module M00926, partly present)
1. L-Glutamyl-tRNA(Glu) <=> (S)-4-Amino-5-oxopentanoate. Reaction R04109. No gene is listed for this step.
2. (S)-4-Amino-5-oxopentanoate <=> 5-Aminolevulinate. Reaction R02272. No gene is listed for this step.
3. 5-Aminolevulinate <=> Porphobilinogen. Reaction R00036 (ALAD), as in step 2 of module M00868.
4. Porphobilinogen <=> Hydroxymethylbilane. Reaction R00084 (HMBS), as in step 3 of module M00868.
5. Hydroxymethylbilane <=> Uroporphyrinogen III. Reaction R03165 (UROS), as in step 4 of module M00868.
6. Uroporphyrinogen III <=> Coproporphyrinogen III. Reaction R03197 (UROD), as in step 5 of module M00868.
7. Coproporphyrinogen III <=> Coproporphyrin III. Coproporphyrinogen III + 3 Oxygen <=> Coproporphyrin III + 3 Hydrogen peroxide (R04178, EC 1.3.3.15). Catalysed by protoporphyrinogen/coproporphyrinogen III oxidase: PPOX.
8. Coproporphyrin III <=> Fe-coproporphyrin III. Fe-coproporphyrin III + 2 H+ <=> Coproporphyrin III + Fe2+ (R11329, EC 4.99.1.9). Catalysed by protoporphyrin/coproporphyrin ferrochelatase: FECH.
9. Fe-coproporphyrin III <=> Heme. Reaction R11522. No gene is listed for this step.

## O-glycan biosynthesis, mucin type core (module M00056, partly present)
1. [Protein]-L-serine + UDP-N-acetyl-D-galactosamine <=> Tn antigen. UDP-N-acetyl-D-galactosamine + [Protein]-L-serine <=> UDP + Tn antigen (R05907, EC 2.4.1.41). Catalysed by polypeptide N-acetylgalactosaminyltransferase: GALNT16 (132419504), GALNT10 (132423117), GALNT15 (132425110), GALNT12 (132426578), GALNTL6 (132426818), GALNT7 (132427611), 132427734, GALNT3 (132428144), GALNT5 (132428164), GALNT13 (132428628), GALNT18 (132429778), GALNTL5 (132431317), GALNT11 (132431318), GALNT6 (132433690), GALNT4 (132433935), GALNT14 (132434737), GALNT1 (132436237), GALNT9 (132436435), GALNT17 (132438214), GALNT2 (132440068).
2. Tn antigen <=> Thomsen-Friedenreich antigen. UDP-D-galactose + Tn antigen <=> UDP + Thomsen-Friedenreich antigen (R05908, EC 2.4.1.122). Catalysed by glycoprotein-N-acetylgalactosamine 3-beta-galactosyltransferase: C1GALT1 (132431024); C1GALT1-specific chaperone 1: C1GALT1C1 (132417959), 132422275, C1GALT1C1L (132435337).
3. Thomsen-Friedenreich antigen <=> (Gal)1 (GalNAc)1 (GlcNAc)1 (Ser/Thr)1. UDP-N-acetyl-D-glucosamine + Thomsen-Friedenreich antigen <=> UDP + G00025 (R05912, EC 2.4.1.102). Catalysed by beta-1,3-galactosyl-O-glycosyl-glycoprotein beta-1,6-N-acetylglucosaminyltransferase: GCNT1 (132426623); N-acetylglucosaminyltransferase 3, mucin type: GCNT3 (132419849); beta-1,6-N-acetylglucosaminyltransferase 4: GCNT4 (132422189).
4. From the product of step 1: Tn antigen <=> (GalNAc)1 (GlcNAc)1 (Ser/Thr)1. Reaction R05909. No gene is listed for this step.
5. (GalNAc)1 (GlcNAc)1 (Ser/Thr)1 <=> (GalNAc)1 (GlcNAc)2 (Ser/Thr)1. UDP-N-acetyl-D-glucosamine + G00028 <=> UDP + G00029 (R05915, EC 2.4.1.148). Catalysed by N-acetylglucosaminyltransferase 3, mucin type: GCNT3.
6. From the product of step 1: Tn antigen <=> (GalNAc)1 (GlcNAc)1 (Ser/Thr)1. UDP-N-acetyl-D-glucosamine + Tn antigen <=> UDP + G00031 (R05910, EC 2.4.1.102). Catalysed by beta-1,3-galactosyl-O-glycosyl-glycoprotein beta-1,6-N-acetylglucosaminyltransferase: GCNT1.

## NAD biosynthesis, aspartate => quinolinate => NAD (module M00115, partly present)
1. L-Aspartate <=> Iminoaspartate. L-Aspartate + NAD+ <=> Iminoaspartate + NADH + H+ (R07410, EC 1.4.1.21). Catalysed by aspartate dehydrogenase: ASPDH (132416420). Alternatively: L-Aspartate + NADP+ <=> Iminoaspartate + NADPH + H+ (R07407, EC 1.4.1.21). Catalysed by aspartate dehydrogenase: ASPDH.
2. Iminoaspartate <=> Quinolinate. Reaction R04292. No gene is listed for this step.
3. Quinolinate <=> Nicotinate D-ribonucleotide. Reaction R03348 (QPRT), as in step 7 of module M00912.
4. Nicotinate D-ribonucleotide <=> Deamino-NAD+. Reaction R03005 (NMNAT3, NMNAT1, NMNAT2), as in step 8 of module M00912.
5. Deamino-NAD+ <=> NAD+. Reaction R00257 (NADSYN1), as in step 9 of module M00912.

## Purine degradation, xanthine => urea (module M00546, partly present)
1. Xanthine <=> Urate. Reaction R02103 (XDH), as in step 7 of module M00958. Alternatively: Reaction R02107 (XDH), as in step 7 of module M00958.
2. Urate <=> 5-Hydroxyisourate. Urate + Oxygen + H2O <=> 5-Hydroxyisourate + Hydrogen peroxide (R02106, EC 1.7.3.3). Catalysed by urate oxidase: 132433521.
3. 5-Hydroxyisourate <=> 5-Hydroxy-2-oxo-4-ureido-2,5-dihydro-1H-imidazole-5-carboxylate. 5-Hydroxyisourate + H2O <=> 5-Hydroxy-2-oxo-4-ureido-2,5-dihydro-1H-imidazole-5-carboxylate (R06601, EC 3.5.2.17). Catalysed by 5-hydroxyisourate hydrolase: 132416858.
4. 5-Hydroxy-2-oxo-4-ureido-2,5-dihydro-1H-imidazole-5-carboxylate <=> (S)-Allantoin. 5-Hydroxy-2-oxo-4-ureido-2,5-dihydro-1H-imidazole-5-carboxylate <=> (S)-Allantoin + CO2 (R06604, EC 4.1.1.97). Catalysed by 2-oxo-4-hydroxy-4-carboxy-5-ureidoimidazoline decarboxylase: URAD (132413745).
5. (S)-Allantoin <=> Allantoate. Reaction R02425. No gene is listed for this step.
6. Allantoate <=> Urea. Reaction R02422. No gene is listed for this step.

## Lipoic acid biosynthesis, plants and bacteria, octanoyl-ACP => dihydrolipoyl-E2/H (module M00881, partly present)
1. Octanoyl-[acp] <=> [Lipoyl-carrier protein E2]-N6-octanoyl-L-lysine. Octanoyl-[acp] + Lipoyl-carrier protein E2 <=> [Lipoyl-carrier protein E2]-N6-octanoyl-L-lysine + Acyl-carrier protein (R12427, EC 2.3.1.181). Catalysed by lipoyltransferase 1: LIPT1.
2. [Lipoyl-carrier protein E2]-N6-octanoyl-L-lysine <=> Enzyme N6-(dihydrolipoyl)lysine. [Lipoyl-carrier protein E2]-N6-octanoyl-L-lysine + [Fe-S] cluster scaffold protein carrying a [4Fe-4S]2+ cluster + 2 S-Adenosyl-L-methionine + 2 Reduced [2Fe-2S] ferredoxin + 8 H+ <=> Enzyme N6-(dihydrolipoyl)lysine + [Fe-S] cluster scaffold protein + 2 Hydrogen sulfide + 4 Fe2+ + 2 L-Methionine + 2 5'-Deoxyadenosine + 2 Oxidized [2Fe-2S] ferredoxin (R12423, EC 2.8.1.8). Catalysed by lipoyl synthase: LIAS.
3. From the substrate of step 1: Octanoyl-[acp] <=> [Glycine cleavage system H]-N6-octanoyl-L-lysine. Reaction R12428 (LIPT2), as in step 1 of module M00883.
4. [Glycine cleavage system H]-N6-octanoyl-L-lysine <=> Dihydrolipoylprotein. Reaction R12424 (LIAS), as in step 2 of module M00883.

## C21-Steroid hormone biosynthesis, progesterone => corticosterone/aldosterone (module M00108, partly present)
1. Progesterone <=> 11-Deoxycorticosterone. Progesterone + [Reduced NADPH---hemoprotein reductase] + Oxygen <=> 11-Deoxycorticosterone + [Oxidized NADPH---hemoprotein reductase] + H2O (R02213, EC 1.14.14.16). Catalysed by steroid 21-monooxygenase: CYP21A2.
2. 11-Deoxycorticosterone <=> Corticosterone. 11-Deoxycorticosterone + 2 Reduced ferredoxin + Oxygen + 2 H+ <=> Corticosterone + 2 Oxidized ferredoxin + H2O (R03851, EC 1.14.15.4). Catalysed by steroid 11beta-monooxygenase: 132440410.
3. Corticosterone <=> 18-Hydroxycorticosterone. Reaction R03262. No gene is listed for this step.
4. 18-Hydroxycorticosterone <=> Aldosterone. Reaction R03263. No gene is listed for this step.

## Phosphatidylethanolamine (PE) biosynthesis, PA => PS => PE (module M00093, partly present)
1. Phosphatidate <=> CDP-diacylglycerol. CTP + Phosphatidate <=> Diphosphate + CDP-diacylglycerol (R01799, EC 2.7.7.41). Catalysed by phosphatidate cytidylyltransferase: CDS1 (132425358), CDS2 (132437777).
2. CDP-diacylglycerol <=> Phosphatidylserine. Reaction R01800. No gene is listed for this step.
3. Phosphatidylserine <=> Phosphatidylethanolamine. Phosphatidylserine <=> Phosphatidylethanolamine + CO2 (R02055, EC 4.1.1.65). Catalysed by phosphatidylserine decarboxylase: PISD (132436022).

## Further reactions
Obtusifoliol <=> 4alpha-Methyl-5alpha-ergosta-8,14,24(28)-trien-3beta-ol. Obtusifoliol + 3 [Reduced NADPH---hemoprotein reductase] + 3 Oxygen <=> 4alpha-Methyl-5alpha-ergosta-8,14,24(28)-trien-3beta-ol + Formate + 3 [Oxidized NADPH---hemoprotein reductase] + 4 H2O (R05731, EC 1.14.14.154). Catalysed by sterol 14alpha-demethylase: CYP51A1.
4alpha-Methyl-5alpha-ergosta-8,14,24(28)-trien-3beta-ol <=> 4alpha-Methylfecosterol. 4alpha-Methyl-5alpha-ergosta-8,14,24(28)-trien-3beta-ol + NADPH + H+ <=> 4alpha-Methylfecosterol + NADP+ (R07483, EC 1.3.1.70). Catalysed by Delta14-sterol reductase: TM7SF2.
4alpha-Methylfecosterol <=> 24-Methylenelophenol (R07484, EC 5.3.3.5). Catalysed by cholestenol Delta-isomerase: EBP.
Delta7-Avenasterol <=> 5-Dehydroavenasterol. Delta7-Avenasterol + 2 Ferrocytochrome b5 + Oxygen + 2 H+ <=> 5-Dehydroavenasterol + 2 Ferricytochrome b5 + 2 H2O (R07486, EC 1.14.19.20). Catalysed by Delta7-sterol 5-desaturase: SC5D, 132439289.
5-Dehydroavenasterol <=> Isofucosterol (R07487, EC 1.3.1.21). Catalysed by 7-dehydrocholesterol reductase: DHCR7.
Isofucosterol <=> beta-Sitosterol. Isofucosterol + NADPH + H+ <=> beta-Sitosterol + NADP+ (R07488, EC 1.3.1.-). Catalysed by Delta24-sterol reductase: DHCR24.
Episterol <=> 5-Dehydroepisterol. Episterol + 2 Ferrocytochrome b5 + Oxygen + 2 H+ <=> 5-Dehydroepisterol + 2 Ferricytochrome b5 + 2 H2O (R07491, EC 1.14.19.20). Catalysed by Delta7-sterol 5-desaturase: SC5D, 132439289.
5-Dehydroepisterol <=> 24-Methylenecholesterol (R07492, EC 1.3.1.21). Catalysed by 7-dehydrocholesterol reductase: DHCR7.
24-Methylenecholesterol <=> Campesterol. 24-Methylenecholesterol + NADPH + H+ <=> Campesterol + NADP+ (R07493, EC 1.3.1.-). Catalysed by Delta24-sterol reductase: DHCR24.
(3S)-Citramalyl-CoA <=> Acetyl-CoA + Pyruvate (R00237, EC 4.1.3.25). Catalysed by (S)-citramalyl-CoA lyase: CLYBL (132413669).
OPC8-CoA <=> trans-2-Enoyl-OPC8-CoA. OPC8-CoA + FAD <=> trans-2-Enoyl-OPC8-CoA + FADH2 (R07888, EC 1.3.3.6). Catalysed by acyl-CoA oxidase: ACOX1, ACOX3.
3-Oxo-OPC8-CoA <=> OPC6-CoA. OPC6-CoA + Acetyl-CoA <=> CoA + 3-Oxo-OPC8-CoA (R07891, EC 2.3.1.16). Catalysed by acetyl-CoA acyltransferase 1: ACAA1.
OPC6-CoA <=> trans-2-Enoyl-OPC6-CoA. OPC6-CoA + FAD <=> trans-2-Enoyl-OPC6-CoA + FADH2 (R07892, EC 1.3.3.6). Catalysed by acyl-CoA oxidase: ACOX1, ACOX3.
3-Oxo-OPC6-CoA <=> OPC4-CoA. OPC4-CoA + Acetyl-CoA <=> CoA + 3-Oxo-OPC6-CoA (R07895, EC 2.3.1.16). Catalysed by acetyl-CoA acyltransferase 1: ACAA1.
OPC4-CoA <=> trans-2-Enoyl-OPC4-CoA. OPC4-CoA + FAD <=> trans-2-Enoyl-OPC4-CoA + FADH2 (R07896, EC 1.3.3.6). Catalysed by acyl-CoA oxidase: ACOX1, ACOX3.
3-Oxo-OPC4-CoA <=> (+)-7-Isojasmonic acid CoA. (+)-7-Isojasmonic acid CoA + Acetyl-CoA <=> CoA + 3-Oxo-OPC4-CoA (R07899, EC 2.3.1.16). Catalysed by acetyl-CoA acyltransferase 1: ACAA1.
Pyruvate <=> Oxaloacetate. ATP + Pyruvate + HCO3- <=> ADP + Orthophosphate + Oxaloacetate (R00344, EC 6.4.1.1). Catalysed by pyruvate carboxylase: PC (132430113).
Citrate <=> Acetyl-CoA. ATP + Citrate + CoA <=> ADP + Orthophosphate + Acetyl-CoA + Oxaloacetate (R00352, EC 2.3.3.8). Catalysed by ATP citrate (pro-S)-lyase: ACLY (132414582).
(2S)-Ethylmalonyl-CoA <=> (2R)-Ethylmalonyl-CoA (R09979, EC 5.1.99.1). Catalysed by methylmalonyl-CoA/ethylmalonyl-CoA epimerase: MCEE.
2-Oxoglutarate <=> L-Glutamate. L-Glutamate + NADP+ + H2O <=> 2-Oxoglutarate + Ammonia + NADPH + H+ (R00248, EC 1.4.1.3). Catalysed by glutamate dehydrogenase (NAD(P)+): GLUD1 (132439875).
D-Erythrose 4-phosphate + Glycerone phosphate <=> Sedoheptulose 1,7-bisphosphate. Sedoheptulose 1,7-bisphosphate <=> Glycerone phosphate + D-Erythrose 4-phosphate (R01829, EC 4.1.2.13). Catalysed by fructose-bisphosphate aldolase, class I: ALDOC, ALDOB, ALDOA.
3-Methyl-2-oxobutanoic acid <=> L-Valine. L-Valine + 2-Oxoglutarate <=> 3-Methyl-2-oxobutanoic acid + L-Glutamate (R01214, EC 2.6.1.42). Catalysed by branched-chain amino acid aminotransferase: BCAT2, BCAT1.
(S)-3-Methyl-2-oxopentanoic acid <=> L-Isoleucine. L-Isoleucine + 2-Oxoglutarate <=> (S)-3-Methyl-2-oxopentanoic acid + L-Glutamate (R02199, EC 2.6.1.42). Catalysed by branched-chain amino acid aminotransferase: BCAT2, BCAT1.
D-Glycerate <=> 2-Phospho-D-glycerate. D-Glycerate + ATP <=> 2-Phospho-D-glycerate + ADP (R08572, EC 2.7.1.165). Catalysed by glycerate 2-kinase: GLYCTK (132432358).
L-Glutamate <=> L-Glutamyl-tRNA(Glu). tRNA(Glu) + L-Glutamate + ATP <=> L-Glutamyl-tRNA(Glu) + Diphosphate + AMP (R05578, EC 6.1.1.17). Catalysed by glutamyl-tRNA synthetase: 132418721, EARS2 (132438077); bifunctional glutamyl/prolyl-tRNA synthetase: EPRS1 (132415096).
Malonyl-[acp] methyl ester <=> 3-Ketoglutaryl-[acp] methyl ester. Malonyl-[acp] methyl ester + Malonyl-[acyl-carrier protein] <=> 3-Ketoglutaryl-[acp] methyl ester + CO2 + Acyl-carrier protein (R10115, EC 2.3.1.179). Catalysed by 3-oxoacyl-[acyl-carrier-protein] synthase II: OXSM.
Glutaryl-[acp] methyl ester <=> 3-Ketopimeloyl-[acp] methyl ester. Glutaryl-[acp] methyl ester + Malonyl-[acyl-carrier protein] <=> 3-Ketopimeloyl-[acp] methyl ester + CO2 + Acyl-carrier protein (R10119, EC 2.3.1.179). Catalysed by 3-oxoacyl-[acyl-carrier-protein] synthase II: OXSM.
Uridine <=> alpha-D-Ribose 1-phosphate. Uridine + Orthophosphate <=> Uracil + alpha-D-Ribose 1-phosphate (R01876, EC 2.4.2.3). Catalysed by uridine phosphorylase: UPP2 (132428621), UPP1 (132430491).
Riboflavin <=> FMN. ATP + Riboflavin <=> ADP + FMN (R00549, EC 2.7.1.26). Catalysed by riboflavin kinase: RFK (132427285).
FMN <=> FAD. ATP + FMN <=> Diphosphate + FAD (R00161, EC 2.7.7.2). Catalysed by FAD synthetase: FLAD1 (132437572).
L-Cystathionine <=> L-Homocysteine. L-Cystathionine + H2O <=> L-Homocysteine + Ammonia + Pyruvate (R01286, EC 4.4.1.13). Catalysed by kynurenine---oxoglutarate transaminase / cysteine-S-conjugate beta-lyase / glutamine---phenylpyruvate transaminase: KYAT1 (132427018), KYAT3 (132433778).
L-Homocysteine <=> L-Methionine. 5-Methyltetrahydrofolate + L-Homocysteine <=> Tetrahydrofolate + L-Methionine (R00946, EC 2.1.1.13). Catalysed by 5-methyltetrahydrofolate--homocysteine methyltransferase: MTR (132440027).
Cob(II)yrinate a,c diamide <=> Adenosyl cobyrinate a,c diamide. 2 ATP + 2 Cob(II)yrinate a,c diamide + [Reduced NADPH---hemoprotein reductase] <=> 2 Triphosphate + 2 Adenosyl cobyrinate a,c diamide + [Oxidized NADPH---hemoprotein reductase] (R12184, EC 2.5.1.17). Catalysed by cob(I)alamin adenosyltransferase: MMAB (132435950).
5-Carboxy-2-pentenoyl-CoA <=> (3S)-3-Hydroxyadipyl-CoA. 5-Carboxy-2-pentenoyl-CoA + H2O <=> (3S)-3-Hydroxyadipyl-CoA (R06942, EC 4.2.1.17). Catalysed by enoyl-CoA hydratase: ECHS1; enoyl-CoA hydratase / 3-hydroxyacyl-CoA dehydrogenase / 3,2-trans-enoyl-CoA isomerase: EHHADH; enoyl-CoA hydratase / long-chain 3-hydroxyacyl-CoA dehydrogenase: HADHA.
(3S)-3-Hydroxyadipyl-CoA <=> 3-Oxoadipyl-CoA. (3S)-3-Hydroxyadipyl-CoA + NAD+ <=> 3-Oxoadipyl-CoA + NADH + H+ (R06941, EC 1.1.1.35). Catalysed by 3-hydroxyacyl-CoA dehydrogenase: HADH; enoyl-CoA hydratase / 3-hydroxyacyl-CoA dehydrogenase / 3,2-trans-enoyl-CoA isomerase: EHHADH.
D-Fructose 6-phosphate <=> D-Mannose 6-phosphate. D-Mannose 6-phosphate <=> D-Fructose 6-phosphate (R00772, EC 5.3.1.8). Catalysed by mannose-6-phosphate isomerase: MPI (132420824).
L-Galactose <=> L-Galactono-1,4-lactone. L-Galactose + NAD+ <=> L-Galactono-1,4-lactone + NADH + H+ (R07675, EC 1.1.1.122). Catalysed by D-threo-aldose 1-dehydrogenase: HSD17B14 (132416010).
Oxaloacetate <=> L-Aspartate. L-Aspartate + 2-Oxoglutarate <=> Oxaloacetate + L-Glutamate (R00355, EC 2.6.1.1). Catalysed by aspartate aminotransferase, cytoplasmic: GOT1L1, GOT1; aspartate aminotransferase, mitochondrial: GOT2.
Pyruvate <=> L-Alanine. L-Alanine + 2-Oxoglutarate <=> Pyruvate + L-Glutamate (R00258, EC 2.6.1.2). Catalysed by alanine transaminase: GPT (132413339), GPT2 (132416569).
L-Glutamate <=> N-Acetyl-L-glutamate. Acetyl-CoA + L-Glutamate <=> CoA + N-Acetyl-L-glutamate (R00259, EC 2.3.1.1). Catalysed by N-acetylglutamate synthase: NAGS (132415009).
7,8-Dihydroneopterin 3'-triphosphate <=> 6-Carboxy-5,6,7,8-tetrahydropterin. 7,8-Dihydroneopterin 3'-triphosphate + H2O <=> 6-Carboxy-5,6,7,8-tetrahydropterin + Acetaldehyde + Triphosphate (R09959, EC 4.1.2.50). Catalysed by 6-pyruvoyltetrahydropterin/6-carboxytetrahydropterin synthase: PTS.
Acetate <=> Acetyl-CoA. ATP + Acetate + CoA <=> AMP + Diphosphate + Acetyl-CoA (R00235, EC 6.2.1.1). Catalysed by acetyl-CoA synthetase: ACSS2 (132437603), ACSS1 (132437813).
2-Oxo-3-hydroxy-4-phosphobutanoate <=> O-Phospho-4-hydroxy-L-threonine. O-Phospho-4-hydroxy-L-threonine + 2-Oxoglutarate <=> 2-Oxo-3-hydroxy-4-phosphobutanoate + L-Glutamate (R05085, EC 2.6.1.52). Catalysed by phosphoserine aminotransferase: 132427278.
Pyridoxine phosphate <=> Pyridoxal phosphate. Pyridoxine phosphate + Oxygen <=> Hydrogen peroxide + Pyridoxal phosphate (R00278, EC 1.4.3.5). Catalysed by pyridoxamine 5'-phosphate oxidase: PNPO (132414047).
Thiamin monophosphate <=> Thiamine. Thiamin monophosphate + H2O <=> Thiamine + Orthophosphate (R02135, EC 3.1.3.1, 3.1.3.2). Catalysed by alkaline phosphatase: ALPI, ALPL; low molecular weight phosphotyrosine protein phosphatase: ACP1 (132435152).
Thiamine <=> Thiamin diphosphate. ATP + Thiamine <=> AMP + Thiamin diphosphate (R00619, EC 2.7.6.2). Catalysed by thiamine pyrophosphokinase: TPK1 (132431269).
L-Tryptophan <=> Tryptamine. L-Tryptophan <=> Tryptamine + CO2 (R00685, EC 4.1.1.105, 4.1.1.28). Catalysed by aromatic-L-amino-acid/L-tryptophan decarboxylase: DDC.
2-trans,6-trans-Farnesal <=> Farnesoic acid. 2-trans,6-trans-Farnesal + NAD+ + H2O <=> Farnesoic acid + NADH + H+ (R08146, EC 1.2.1.3). Catalysed by aldehyde dehydrogenase (NAD+): ALDH3A2, ALDH1B1, ALDH2.
L-Threonine <=> 2-Oxobutanoate. L-Threonine <=> 2-Oxobutanoate + Ammonia (R00996, EC 4.3.1.19). Catalysed by L-serine/L-threonine ammonia-lyase: SDSL (132435902), SDS (132435904).
L-Cystathionine <=> L-Cysteine. L-Cystathionine + H2O <=> L-Cysteine + Ammonia + 2-Oxobutanoate (R01001, EC 4.4.1.1). Catalysed by cystathionine gamma-lyase: CTH (132432951).
L-Tyrosine <=> Tyramine. L-Tyrosine <=> Tyramine + CO2 (R00736, EC 4.1.1.28). Catalysed by aromatic-L-amino-acid/L-tryptophan decarboxylase: DDC.
Ammonia <=> L-Glutamine. ATP + L-Glutamate + Ammonia <=> ADP + Orthophosphate + L-Glutamine (R00253, EC 6.3.1.2). Catalysed by glutamine synthetase: GLUL (132440053).
(2R)-3-Sulfolactate <=> 3-Sulfopyruvate. (2R)-3-Sulfolactate + NAD+ <=> 3-Sulfopyruvate + NADH + H+ (R07136, EC 1.1.1.37). Catalysed by malate dehydrogenase: MDH1; malate dehydrogenase: MDH2.
N-Acetylornithine <=> L-Ornithine. N-Acetylornithine + H2O <=> Acetate + L-Ornithine (R00669, EC 3.5.1.14). Catalysed by aminoacylase: ACY1 (132432343).
L-Aspartate <=> beta-Alanine. L-Aspartate <=> beta-Alanine + CO2 (R00489, EC 4.1.1.11, 4.1.1.15). Catalysed by glutamate decarboxylase: GAD2, GAD1, 132435771; sulfinoalanine decarboxylase / aspartate 1-decarboxylase: GADL1 (132431609), CSAD (132433718).
Acetoacetate <=> (R)-3-Hydroxybutanoate. (R)-3-Hydroxybutanoate + NAD+ <=> Acetoacetate + NADH + H+ (R01361, EC 1.1.1.30). Catalysed by 3-hydroxybutyrate dehydrogenase: BDH1 (132424407).
Sarcosine <=> Glycine. Sarcosine + H2O + Oxygen <=> Glycine + Formaldehyde + Hydrogen peroxide (R00610, EC 1.5.3.1). Catalysed by sarcosine oxidase / L-pipecolate oxidase: PIPOX (132414051).
L-Serine <=> Pyruvate. L-Serine <=> Pyruvate + Ammonia (R00220, EC 4.3.1.17, 4.3.1.19). Catalysed by L-serine/L-threonine ammonia-lyase: SDSL, SDS.
Spermine <=> 3-Aminopropanal. Spermine + Oxygen + H2O <=> Spermidine + 3-Aminopropanal + Hydrogen peroxide (R09076, EC 1.5.3.16). Catalysed by spermine oxidase: SMOX (132437769).
3-Aminopropanal <=> beta-Alanine. 3-Aminopropanal + NAD+ + H2O <=> beta-Alanine + NADH + H+ (R00904, EC 1.2.1.3, 1.2.1.5). Catalysed by aldehyde dehydrogenase (NAD+): ALDH3A2, ALDH1B1, ALDH2; aldehyde dehydrogenase (NAD(P)+): ALDH3A1 (132415082), 132429299, ALDH3B1 (132430136); aldehyde dehydrogenase family 9 member A1: ALDH9A1; aldehyde dehydrogenase family 7 member A1: ALDH7A1.
Caffeine <=> 1,7-Dimethylxanthine. Caffeine + NADPH + Oxygen + H+ <=> 1,7-Dimethylxanthine + NADP+ + Formaldehyde + H2O (R07939, EC 1.14.14.1). Catalysed by cytochrome P450 family 1 subfamily A2: CYP1A2 (132420831).
